One subsystem of Path2Models BMID000000140262, a genome-scale metabolic model of Corynebacterium pseudotuberculosis 3/99-5: 1 reaction and 2 genes.
The model assigns no subsystems; reactions are grouped by the KEGG pathway of their KEGG reaction, so a group may be only a fragment of its pathway. Arrows are two-way because the pipeline did not curate directions.

1. R05146, EC 2.3.1.-
   (KDO)2-(lauroyl)-lipid IVA + holo-[acyl-carrier protein] ⇌ a dodecanoyl-[acp] + (KDO)2-lipid IVA  (intracellular)
   Genes: Cp3995_1210 or MetaCyc_GJTM_1243_MONOMER

Genes: Cp3995_1210, MetaCyc_GJTM_1243_MONOMER

Subsystem: Lipopolysaccharide biosynthesis